AGORA2 Streptococcus pneumoniae SP195: CoA synthesis
Organism: Streptococcus pneumoniae SP195
9 reactions and 8 genes.

- apoprotein + CoA -> acyl carrier protein + H+ + adenosine 3,5-bismonophosphate(4-) in the cytosol. acyl-carrier protein synthase (EC 2.7.8.7), encoded by SP195_RS06790. MetaNetX MNXR81542.
- 2-Dehydropantoate + H+ + NADPH <-> NADP+ + (R)-Pantoate in the cytosol. 2 dehydropantoate 2 reductase (EC 1.1.1.169), encoded by SP195_RS04855. MetaNetX MNXR1788.
- ATP + (R)-Pantothenate -> D-4-Phosphopantothenate + ADP + H+ in the cytosol. Pantothenate Kinase (EC 2.7.1.33), encoded by 453363.4.1735_7.peg. Rhea 16376; KEGG R03018; MetaNetX MNXR103050.
- D-4-Phosphopantothenate + ATP + L-cysteine -> N-((R)-4-Phosphopantothenoyl)-L-cysteine + AMP + H+ + Diphosphate in the cytosol. Phosphopantothenate-Cysteine Ligase (EC 6.3.2.-, 6.3.2.5), encoded by SP195_RS08775. Rhea 25159; KEGG R04230; MetaNetX MNXR103120.
- N-((R)-4-Phosphopantothenoyl)-L-cysteine + H+ -> CO2 + Pantetheine 4-phosphate in the cytosol. Phosphopantothenoylcysteine Decarboxylase (EC 4.1.1.36), encoded by 453363.4.1007.peg. Rhea 16796; KEGG R03269; MetaNetX MNXR103098.
- ATP + H+ + Pantetheine 4-phosphate -> Dephospho-CoA + Diphosphate in the cytosol. Phosphopantetheine Adenylyltransferase (Ec 2.7.7.3), encoded by 453363.4.1939_15.peg. MetaNetX MNXR4514.
- ATP + Dephospho-CoA -> ADP + CoA + H+ in the cytosol. Dephospho Coenzyme A Kinase (EC 2.7.1.24), encoded by 453363.4.2174_12.peg. Rhea 18248; KEGG R00130; MetaNetX MNXR97762.
- ATP + pantetheine <-> ADP + H+ + Pantetheine 4-phosphate in the cytosol. ATP:Pantothenate 4-Phosphotransferase (EC 2.7.1.33), encoded by 453363.4.1735_7.peg. MetaNetX MNXR5843.
- D-4-Phosphopantothenate + CTP + L-cysteine -> N-((R)-4-Phosphopantothenoyl)-L-cysteine + CMP + H+ + Diphosphate in the cytosol. (R)-4-Phosphopantothenate:L-Cysteine Ligase Ec:6.3.2.5, encoded by 453363.4.1006.peg. MetaNetX MNXR4400.